AGORA2 Bacillus cereus BAG1X2 3: NAD metabolism
Organism: Bacillus cereus BAG1X2 3
18 reactions and 29 genes.

- L-aspartate + Water + O2 => Hydrogen peroxide + Ammonium + Oxaloacetate in the cytosol. L-aspartate oxidase (EC 1.4.3.16), encoded by ICM_RS18970 or WP_016080189.1.
- L-aspartate + Fumarate => proton + Iminoaspartate + Succinate in the cytosol. L-aspartate oxidase (EC 1.4.3.16), no gene assigned.
- Dihydroxyacetone phosphate + Iminoaspartate => 2 Water + hydrogenphosphate + quinolinate(2-) in the cytosol. quinolinate synthase (EC 4.1.99.-), encoded by 1053175.3.5030.peg.
- 2 proton + 5-Phospho-alpha-D-ribose 1-diphosphate + quinolinate(2-) => Carbon dioxide + Nicotinate D-ribonucleotide + Diphosphate in the cytosol. Nicotinate-Nucleotide Diphosphorylase (Carboxylating) (EC 2.4.2.19), encoded by 1053175.3.5031.peg.
- ATP + proton + Nicotinate D-ribonucleotide => Deamino-NAD+ + Diphosphate in the cytosol. Nicotinate-Nucleotide Adenylyltransferase (EC 2.7.7.1, 2.7.7.18), encoded by 1053175.3.4933_4.peg.
- ATP + Deamino-NAD+ + Ammonium => AMP + proton + Nicotinamide adenine dinucleotide + Diphosphate in the cytosol. NAD synthase (nh3) (EC 6.3.1.5, 6.3.5.1), encoded by 1053175.3.2489.peg.
- 5,6-Dimethylbenzimidazole + Nicotinate D-ribonucleotide => N1-(5-Phospho-alpha-D-ribosyl)-5,6-dimethylbenzimidazole + proton + Nicotinate in the cytosol. Nicotinate-nucleotide dimethylbenzimidazole phosphoribosyltransferase (EC 2.4.2.21), no gene assigned.
- proton + Nicotinate + 5-Phospho-alpha-D-ribose 1-diphosphate => Nicotinate D-ribonucleotide + Diphosphate in the cytosol. NAPRTase (EC 2.4.2.11), encoded by WP_016080041.1 or ICM_RS29245 or ICM_RS20205 or WP_016083572.1.
- Water + Nicotinate D-ribonucleotide => Nicotinate D-ribonucleoside + hydrogenphosphate in the cytosol. Nicotinate D-Ribonucleotide Phosphohydrolase (EC 3.1.3.-, 3.1.3.5), encoded by ICM_RS17330 or ICM_RS12345.
- proton + Nicotinate + alpha-D-Ribose 1-phosphate <=> Nicotinate D-ribonucleoside + hydrogenphosphate in the cytosol. nucleotide phosphatase (EC 2.4.2.1), encoded by (ICM_RS17260 or ICM_RS04295 or ICM_RS21525) or (WP_000110707.1 or WP_001078446.1).
- Water + NMN <=> Ammonium + Nicotinate D-ribonucleotide in the cytosol. Nicotinamide-D-Ribonucleotide Amidohydrolase (EC 3.5.1.42), encoded by WP_016081104.1 or ICM_RS12070 or ICM_RS10650 or ICM_RS13035 or WP_016080938.1 or WP_016081332.1.
- L-aspartate + O2 => Hydrogen peroxide + proton + Iminoaspartate in the cytosol. L-aspartate oxidase (EC 1.4.3.16), encoded by 1053175.3.5032.peg.
- ATP + Nicotinamide adenine dinucleotide => ADP + proton + Nicotinamide adenine dinucleotide phosphate in the cytosol. NAD Kinase (EC 2.7.1.23), encoded by ICM_RS03025.
- dTTP + Nicotinamide adenine dinucleotide => dTDP + proton + Nicotinamide adenine dinucleotide phosphate in the cytosol. NAD kinase (dTTP) (EC 2.7.1.23), encoded by ICM_RS03025.
- ATP + proton + NMN => Nicotinamide adenine dinucleotide + Diphosphate in the cytosol. nicotinamide-nucleotide adenylyltransferase (EC 2.7.7.1, 2.7.7.18), encoded by ICM_RS18165 or ICM_RS18480.
- ADP + proton + NMN => ATP + N-Ribosylnicotinamide in the cytosol. NMN phosphatase (EC 3.1.3.2), encoded by ICM_RS15760.
- hydrogenphosphate + N-Ribosylnicotinamide <=> proton + Nicotinamide + alpha-D-Ribose 1-phosphate in the cytosol. Purine-Nucleoside Phosphorylase (EC 2.4.2.-, 2.4.2.1), encoded by (ICM_RS04295 or ICM_RS17260 or ICM_RS21525) or ICM_RS17260 or (WP_000110707.1 or WP_001078446.1).
- Water + Nicotinamide => Nicotinate + Ammonium in the cytosol. nicotinamidase (EC 3.5.1.19), encoded by ICM_RS08080.

Genes: ICM_RS18970, WP_016080189.1, 1053175.3.5032.peg, ICM_RS03025, 1053175.3.2489.peg, WP_016080041.1, ICM_RS29245, ICM_RS20205, WP_016083572.1, ICM_RS18165, ICM_RS18480, ICM_RS15760, ICM_RS08080, 1053175.3.4933_4.peg, 1053175.3.5031.peg, ICM_RS17260, ICM_RS04295, ICM_RS21525, WP_000110707.1, WP_001078446.1, ICM_RS17330, ICM_RS12345, 1053175.3.5030.peg, WP_016081104.1, ICM_RS12070, ICM_RS10650, ICM_RS13035, WP_016080938.1, WP_016081332.1